One subsystem of Path2Models BMID000000140645, a genome-scale metabolic model of Bacillus pumilus (strain SAFR-032): 41 reactions and 77 genes.
The model assigns no subsystems; reactions are grouped by the KEGG pathway of their KEGG reaction, so a group may be only a fragment of its pathway. Arrows are two-way because the pipeline did not curate directions.

reaction | equation | compartment | EC | gene rule | PMID
Acetyl-CoA:acetyl-CoA C-acetyltransferase | CoA + acetoacetyl-CoA(4-) <=> 2 acetyl-CoA(4-) | intracellular | 2.3.1.16, 2.3.1.9 | BPUM_RS11830 [BPUM_2374] or BPUM_RS16720 [BPUM_3373] | -
acetyl-CoA:enzyme N6-(dihydrolipoyl)lysine S-acetyltransferase | dihydrolipoylprotein + acetyl-CoA(4-) <=> CoA + [Dihydrolipoyllysine-residue acetyltransferase] S-acetyldihydrolipoyllysine | intracellular | 2.3.1.12 | BPUM_RS02445 [BPUM_0453] or BPUM_RS05995 [BPUM_1173] or BPUM_RS06845 [BPUM_1357] or BPUM_RS02435 [BPUM_0451] or BPUM_RS02440 [BPUM_0452] or lpdA [BPUM_0454] or BPUM_RS05985 [BPUM_1171] or BPUM_RS05990 [BPUM_1172] or lpdA [BPUM_1174] or pdhA [BPUM_1355] or pdhB [BPUM_1356] or lpdA [BPUM_1358] or lpdA [BPUM_2145] | -
R03270 | H(+) + [Dihydrolipoyllysine-residue acetyltransferase] S-acetyldihydrolipoyllysine + Thiamine diphosphate <=> 2-Hydroxyethyl-ThPP + Enzyme N6-(lipoyl)lysine | intracellular | 1.2.4.1 | BPUM_RS02435 [BPUM_0451] or BPUM_RS02440 [BPUM_0452] or BPUM_RS05985 [BPUM_1171] or BPUM_RS05990 [BPUM_1172] or pdhA [BPUM_1355] or pdhB [BPUM_1356] or BPUM_RS02445 [BPUM_0453] or lpdA [BPUM_0454] or BPUM_RS05995 [BPUM_1173] or lpdA [BPUM_1174] or BPUM_RS06845 [BPUM_1357] or lpdA [BPUM_1358] or lpdA [BPUM_2145] | -
pyruvate:thiamin diphosphate acetaldehydetransferase (decarboxylating) | H(+) + H(+) + pyruvate + Thiamine diphosphate <=> CO(2) + 2-Hydroxyethyl-ThPP | intracellular | 1.2.4.1, 2.2.1.6, 4.1.1.1 | BPUM_RS02435 [BPUM_0451] or BPUM_RS02440 [BPUM_0452] or BPUM_RS05985 [BPUM_1171] or BPUM_RS05990 [BPUM_1172] or pdhA [BPUM_1355] or pdhB [BPUM_1356] or ilvN [BPUM_2471] or ilvB [BPUM_2472] or alsS [BPUM_3271] or BPUM_RS02445 [BPUM_0453] or lpdA [BPUM_0454] or BPUM_RS05995 [BPUM_1173] or lpdA [BPUM_1174] or BPUM_RS06845 [BPUM_1357] or lpdA [BPUM_1358] or lpdA [BPUM_2145] or MetaCyc_GH6N_1226_MONOMER or MetaCyc_GH6N_1227_MONOMER or MetaCyc_GH6N_1410_MONOMER or MetaCyc_GH6N_1411_MONOMER | -
ATP:oxaloacetate carboxy-lyase (transphosphorylating;phosphoenolpyruvate-forming) | CO(2) + ADP + phosphoenolpyruvate <=> ATP + oxaloacetate | intracellular | 4.1.1.49 | pckA [BPUM_2687] or MetaCyc_GH6N_2745_MONOMER | -
(S)-malate:NAD+ oxidoreductase | H(+) + NADH(2-) + oxaloacetate <=> NAD(+) + (S)-malate | intracellular | 1.1.1.299, 1.1.1.37, 1.1.1.38 | mdh [BPUM_2554] or MetaCyc_GH6N_2612_MONOMER | -
(S)-malate hydro-lyase (fumarate-forming) | H2O + fumarate(2-) <=> (S)-malate | intracellular | 4.2.1.2 | fumC [BPUM_2957] or MetaCyc_GH6N_3038_MONOMER | -
(S)-malate:NAD+ oxidoreductase (decarboxylating) | NAD(+) + (S)-malate <=> NADH(2-) + CO(2) + pyruvate | intracellular | 1.1.1.38, 1.1.1.39, 1.1.1.40, 4.1.1.3 | ystJ [BPUM_2565] or BPUM_RS13105 [BPUM_2635] or malS [BPUM_3348] or MetaCyc_GH6N_3430_MONOMER or MetaCyc_GH6N_2693_MONOMER | -
Pyruvate:oxygen 2-oxidoreductase (phosphorylating) | H(+) + pyruvate + dioxygen + phosphate <=> CO(2) + hydrogen peroxide + acetyl phosphate(2-) | intracellular | 1.2.3.3 | BPUM_RS02225 [BPUM_0407] or MetaCyc_GH6N_424_MONOMER | -
acetyl-CoA:phosphate acetyltransferase | CoA + acetyl phosphate(2-) <=> acetyl-CoA(4-) + phosphate | intracellular | 2.3.1.8 | pta [BPUM_3415] or MetaCyc_GH6N_3497_MONOMER | -
acetyl-CoA:3-methyl-2-oxobutanoate C-acetyltransferase (thioester-hydrolysing, carboxymethyl-forming) | H2O + acetyl-CoA(4-) + 3-methyl-2-oxobutanoate <=> H(+) + CoA + (2S)-2-isopropylmalate(2-) | intracellular | 2.3.3.13, 4.1.3.12 | BPUM_RS03050 [BPUM_0582] or BPUM_RS12290 [BPUM_2469] or MetaCyc_GH6N_620_MONOMER or MetaCyc_GH6N_2526_MONOMER | -
acetyl adenylate:CoA acetyltransferase | H(+) + AMP + acetyl-CoA(4-) <=> CoA + acetyl AMP | intracellular | 6.2.1.1 | BPUM_RS08940 [BPUM_1779] or mbcS [BPUM_2600] or acsA [BPUM_2616] | -
ATP:acetate adenylyltransferase | H(+) + acetate + ATP <=> diphosphate(3-) + acetyl AMP | intracellular | 6.2.1.1 | BPUM_RS08940 [BPUM_1779] or mbcS [BPUM_2600] or acsA [BPUM_2616] | -
diphosphate:acetate phosphotransferase | acetyl phosphate(2-) + phosphate <=> diphosphate(3-) + acetate | intracellular | 2.7.2.12 | BPUM_RS12830 [BPUM_2579] | -
Acetaldehyde:NAD+ oxidoreductase | H2O + acetaldehyde + NAD(+) <=> 2 H(+) + NADH(2-) + acetate | intracellular | 1.17.1.4, 1.2.1.18, 1.2.1.19, 1.2.1.21, 1.2.1.22, 1.2.1.24, 1.2.1.28, 1.2.1.3, 1.2.1.31, 1.2.1.32, 1.2.1.36, 1.2.1.39, 1.2.1.41, 1.2.1.46, 1.2.1.47, 1.2.1.48, 1.2.1.5, 1.2.1.69, 1.2.1.8, 1.5.1.12 | BPUM_RS08925 [BPUM_1776] or BPUM_RS09335 [BPUM_1857] or MetaCyc_GH6N_1831_MONOMER | -
ATP:acetate phosphotransferase | acetyl phosphate(2-) + ADP <=> acetate + ATP | intracellular | 2.7.2.1, 2.7.2.15 | BPUM_RS12830 [BPUM_2579] or MetaCyc_GH6N_2637_MONOMER | -
Acetaldehyde:NADP+ oxidoreductase | H2O + NADP(+) + acetaldehyde <=> 2 H(+) + acetate + NADPH | intracellular | 1.2.1.3, 1.2.1.4, 1.2.1.5 | BPUM_RS08925 [BPUM_1776] or BPUM_RS09335 [BPUM_1857] | -
Acetyl phosphate phosphohydrolase | H2O + acetyl phosphate(2-) <=> H(+) + acetate + phosphate | intracellular | 3.6.1.7 | BPUM_RS03695 [BPUM_0715] | -
Acetate:CoA ligase (ADP-forming) | CoA + acetate + ATP <=> acetyl-CoA(4-) + ADP + phosphate | intracellular | 6.2.1.13 | BPUM_RS08940 [BPUM_1779] or mbcS [BPUM_2600] or acsA [BPUM_2616] | -
Acetyl-CoA:carbon-dioxide ligase (ADP-forming) | H(+) + malonyl-CoA(5-) + ADP + phosphate <=> acetyl-CoA(4-) + ATP + bicarbonate | intracellular | 6.4.1.2 | BPUM_RS05760 [BPUM_1125] or BPUM_RS08960 [BPUM_1783] or BPUM_RS08965 [BPUM_1784] or accC [BPUM_2166] or accB [BPUM_2167] or accA [BPUM_2563] or accD [BPUM_2564] | -
Pyruvate:carbon-dioxide ligase (ADP-forming) | pyruvate + ATP + bicarbonate <=> H(+) + oxaloacetate + ADP + phosphate | intracellular | 6.4.1.1 | pyc [BPUM_1377] or MetaCyc_GH6N_1432_MONOMER | -
(S)-Lactate:oxaloacetate oxidoreductase | pyruvate + (S)-malate <=> (S)-lactate + oxaloacetate | intracellular | 1.1.99.7 | BPUM_RS01585 [BPUM_0277] | -
(S)-Lactate:NAD+ oxidoreductase | H(+) + NADH(2-) + pyruvate <=> (S)-lactate + NAD(+) | intracellular | 1.1.1.27 | BPUM_RS01585 [BPUM_0277] or MetaCyc_GH6N_294_MONOMER | -
(S)-Lactate:ferricytochrome-c 2-oxidoreductase | 2 H(+) + pyruvate + 2 ferrocytochrome c <=> (S)-lactate + 2 ferricytochrome c | intracellular | 1.1.2.3 | BPUM_RS01585 [BPUM_0277] | -
enzyme N6-(dihydrolipoyl)lysine:NAD+ oxidoreductase | H(+) + NADH(2-) + Enzyme N6-(lipoyl)lysine <=> dihydrolipoylprotein + NAD(+) | intracellular | 1.8.1.4 | lpdA [BPUM_0454] or lpdA [BPUM_1174] or lpdA [BPUM_1358] or lpdA [BPUM_2145] or odhB [BPUM_1861] or sucA [BPUM_1862] or BPUM_RS10720 [BPUM_2142] or BPUM_RS10725 [BPUM_2143] or BPUM_RS10730 [BPUM_2144] or BPUM_RS02435 [BPUM_0451] or BPUM_RS02440 [BPUM_0452] or BPUM_RS02445 [BPUM_0453] or BPUM_RS05985 [BPUM_1171] or BPUM_RS05990 [BPUM_1172] or BPUM_RS05995 [BPUM_1173] or pdhA [BPUM_1355] or pdhB [BPUM_1356] or BPUM_RS06845 [BPUM_1357] | -
(R)-Lactate:NAD+ oxidoreductase | H(+) + NADH(2-) + pyruvate <=> (R)-lactate + NAD(+) | intracellular | 1.1.1.28 | MetaCyc_GH6N_2096_MONOMER | -
(R)-S-Lactoylglutathione hydrolase | H(+) + (R)-lactate + glutathione <=> (R)-S-lactoylglutathionate(1-) + H2O | intracellular | 3.1.2.6 | - | -
(R)-S-Lactoylglutathione methylglyoxal-lyase (isomerizing) | methylglyoxal + glutathione <=> (R)-S-lactoylglutathionate(1-) | intracellular | 4.4.1.5 | BPUM_RS02075 [BPUM_0376] or BPUM_RS17290 [BPUM_3489] or MetaCyc_GH6N_1235_MONOMER or MetaCyc_GH6N_3800_MONOMER | -
acetaldehyde:NAD+ oxidoreductase (CoA-acetylating) | H(+) + NADH(2-) + acetyl-CoA(4-) <=> CoA + acetaldehyde + NAD(+) | intracellular | 1.2.1.10 | MetaCyc_GH6N_1831_MONOMER | -
phosphate:oxaloacetate carboxy-lyase (adding phosphate;phosphoenolpyruvate-forming) | H(+) + oxaloacetate + phosphate <=> CO(2) + H2O + phosphoenolpyruvate | intracellular | 4.1.1.31 | pckA [BPUM_2687] | -
pyruvate:ferredoxin 2-oxidoreductase (CoA-acetylating) | H(+) + CO(2) + reduced ferredoxin + acetyl-CoA(4-) <=> CoA + oxidized ferredoxin + pyruvate | intracellular | 1.2.7.-, 1.2.7.1 | BPUM_RS02435 [BPUM_0451] or BPUM_RS02440 [BPUM_0452] or BPUM_RS02445 [BPUM_0453] or lpdA [BPUM_0454] or BPUM_RS05985 [BPUM_1171] or BPUM_RS05990 [BPUM_1172] or BPUM_RS05995 [BPUM_1173] or lpdA [BPUM_1174] or pdhA [BPUM_1355] or pdhB [BPUM_1356] or BPUM_RS06845 [BPUM_1357] or lpdA [BPUM_1358] or lpdA [BPUM_2145] | -
ATP:pyruvate 2-O-phosphotransferase | pyruvate + ATP <=> H(+) + ADP + phosphoenolpyruvate | intracellular | 2.7.1.40 | pyk [BPUM_2561] or ndk [BPUM_2004] or BPUM_RS15675 [BPUM_3151] or MetaCyc_GH6N_2619_MONOMER | -
ATP:pyruvate,water phosphotransferase | H2O + pyruvate + ATP <=> 2 H(+) + AMP + phosphoenolpyruvate + phosphate | intracellular | 2.7.9.2 | BPUM_RS15675 [BPUM_3151] or pyk [BPUM_2561] or MetaCyc_GH6N_3233_MONOMER | -
NTP:pyruvate O2-phosphotransferase | pyruvate + ribonucleoside triphosphate <=> ribonucleoside diphosphate + phosphoenolpyruvate | intracellular | 2.7.1.40 | pyk [BPUM_2561] or BPUM_RS15675 [BPUM_3151] | -
GTP:oxaloacetate carboxy-lyase (adding GTP;phosphoenolpyruvate-forming) | H(+) + oxaloacetate + GTP <=> CO(2) + GDP(2-) + phosphoenolpyruvate | intracellular | 4.1.1.32 | pckA [BPUM_2687] | -
ITP:oxaloacetate carboxy-lyase (adding ITP; phosphoenolpyruvate-forming) | H(+) + CO(2) + phosphoenolpyruvate + IDP <=> ITP(3-) + oxaloacetate | intracellular | 4.1.1.32, 4.1.1.49 | pckA [BPUM_2687] | -
oxaloacetate carboxy-lyase (pyruvate-forming) | H(+) + oxaloacetate <=> CO(2) + pyruvate | intracellular | 1.1.1.38, 1.1.1.40, 4.1.1.-, 4.1.1.3 | pyc [BPUM_1377] | -
(S)-Malate:NADP+ oxidoreductase(oxaloacetate-decarboxylating) | CO(2) + pyruvate + NADPH <=> NADP(+) + (S)-malate | intracellular | 1.1.1.38, 1.1.1.39, 1.1.1.40, 4.1.1.3 | MetaCyc_GH6N_2623_MONOMER or MetaCyc_GH6N_3430_MONOMER | -
(S)-malate:NADP+ oxidoreductase | H(+) + oxaloacetate + NADPH <=> NADP(+) + (S)-malate | intracellular | 1.1.1.299, 1.1.1.82 | mdh [BPUM_2554] | -
Acetyl-CoA:formate C-acetyltransferase | CoA + pyruvate <=> acetyl-CoA(4-) + formate | intracellular | 1.97.1.4, 2.3.1.54 | BPUM_RS02435 [BPUM_0451] or BPUM_RS02440 [BPUM_0452] or BPUM_RS02445 [BPUM_0453] or lpdA [BPUM_0454] or BPUM_RS05985 [BPUM_1171] or BPUM_RS05990 [BPUM_1172] or BPUM_RS05995 [BPUM_1173] or lpdA [BPUM_1174] or pdhA [BPUM_1355] or pdhB [BPUM_1356] or BPUM_RS06845 [BPUM_1357] or lpdA [BPUM_1358] or lpdA [BPUM_2145] | -
Succinate:ubiquinone oxidoreductase | succinate(2-) + Ubiquinone <=> Ubiquinol + fumarate(2-) | intracellular | 1.3.5.1 | sdhB [BPUM_2501] or sdhA [BPUM_2502] or BPUM_RS12460 [BPUM_2503] | -

Genes: BPUM_RS08925, BPUM_RS09335, MetaCyc_GH6N_1831_MONOMER, BPUM_RS02435, BPUM_RS02440, BPUM_RS05985, BPUM_RS05990, pdhA, pdhB, ilvN, ilvB, alsS, BPUM_RS02445, lpdA, BPUM_RS05995, BPUM_RS06845, MetaCyc_GH6N_1226_MONOMER, MetaCyc_GH6N_1227_MONOMER, MetaCyc_GH6N_1410_MONOMER, MetaCyc_GH6N_1411_MONOMER, BPUM_RS01585, MetaCyc_GH6N_294_MONOMER, pyk, ndk, BPUM_RS15675, MetaCyc_GH6N_2619_MONOMER, odhB, sucA, BPUM_RS10720, BPUM_RS10725, BPUM_RS10730, pckA, MetaCyc_GH6N_2745_MONOMER, fumC, MetaCyc_GH6N_3038_MONOMER, mdh, MetaCyc_GH6N_2612_MONOMER, pyc, MetaCyc_GH6N_1432_MONOMER, BPUM_RS11830, BPUM_RS16720, BPUM_RS03050, BPUM_RS12290, MetaCyc_GH6N_620_MONOMER, MetaCyc_GH6N_2526_MONOMER, pta, MetaCyc_GH6N_3497_MONOMER, BPUM_RS12830, MetaCyc_GH6N_2637_MONOMER, MetaCyc_GH6N_3233_MONOMER, BPUM_RS02075, BPUM_RS17290, MetaCyc_GH6N_1235_MONOMER, MetaCyc_GH6N_3800_MONOMER, ystJ, BPUM_RS13105, malS, MetaCyc_GH6N_3430_MONOMER, MetaCyc_GH6N_2693_MONOMER, BPUM_RS02225, MetaCyc_GH6N_424_MONOMER, BPUM_RS08940, mbcS, acsA, BPUM_RS05760, BPUM_RS08960, BPUM_RS08965, accC, accB, accA, accD, BPUM_RS03695, sdhB, sdhA, BPUM_RS12460, MetaCyc_GH6N_2623_MONOMER, MetaCyc_GH6N_2096_MONOMER

Subsystem: Pyruvate metabolism